Pterin biosynthesis in Paraburkholderia xenovorans LB400
Subsystem of Burkholderia_xenovorans_LB400_SEED_model (yw595/SEED), a genome-scale metabolic model of Paraburkholderia xenovorans LB400. It holds 8 reactions and 6 genes.

1. GTP 7,8-8,9-dihydrolase (rxn00302), EC 3.5.4.16
   H2O + GTP → Formamidopyrimidine nucleoside triphosphate  (cytosol)
   Genes: (peg.375) or (peg.8333)

2. Formamidopyrimidine nucleoside triphosphate 7,8-8,9-dihydrolase (rxn03419), EC 3.5.4.16
   H2O + Formamidopyrimidine nucleoside triphosphate ⇌ Formate + H+ + 2,5-Diaminopyrimidine nucleoside triphosphate  (cytosol)
   Genes: (peg.375) or (peg.8333)

3. GTP 7,8-8,9-dihydrolase (rxn03421), EC 3.5.4.16
   2,5-Diaminopyrimidine nucleoside triphosphate ⇌ 2,5-Diamino-6-(5'-triphosphoryl-3',4'-trihydroxy-2'-oxopentyl)- amino-4-oxopyrimidine  (cytosol)
   Genes: (peg.375) or (peg.8333)

4. 2-Amino-4-hydroxy-6-(erythro-1,2,3-trihydroxypropyl) (rxn03174), EC 3.5.4.16
   2,5-Diamino-6-(5'-triphosphoryl-3',4'-trihydroxy-2'-oxopentyl)- amino-4-oxopyrimidine → H2O + 7,8-Dihydroneopterin 3'-triphosphate  (cytosol)
   Genes: (peg.375) or (peg.8333)

5. NADH:6,7-dihydropteridine oxidoreductase (rxn01313), EC 1.5.1.34
   NADH + H+ + Dihydrobiopterin ⇌ NAD + Tetrahydrobiopterin  (cytosol)
   Genes: peg.2813

6. NADPH:6,7-dihydropteridine oxidoreductase (rxn01314), EC 1.5.1.34
   NADPH + H+ + Dihydrobiopterin ⇌ NADP + Tetrahydrobiopterin  (cytosol)
   Genes: peg.2813

7. L-phenylalanine,tetrahydrobiopterin:oxygen (rxn04989), EC 1.14.16.1
   O2 + L-Phenylalanine + Tetrahydrobiopterin → L-Tyrosine + 4a-Hydroxytetrahydrobiopterin  (cytosol)
   Genes: peg.8028

8. 4a-hydroxytetrahydrobiopterin hydro-lyase (rxn03236), EC 4.2.1.96
   4a-Hydroxytetrahydrobiopterin ⇌ H2O + Dihydrobiopterin  (cytosol)
   Genes: (peg.3416) or (peg.8027)

Genes: peg.375, peg.8333, peg.2813, peg.3416, peg.8027, peg.8028